Generated by homology with MetaCyc database (JunGeng/Microbiota-D3): pyruvate fermentation to hexanol (engineered)
Organism: Faecalibacterium prausnitzii
6 reactions and 4 genes.

1. 3-hydroxyhexanoyl-CoA dehydrogenase, EC 1.1.1.35
   3-oxohexanoyl-CoA + NADH + H+ → NAD+ + (S)-3-hydroxyhexanoyl-CoA  (system)
   Genes: WP_005932746.1
   Evidence: PMID 21707101

2. 3-hydroxyhexanoyl-CoA dehydratase, EC 4.2.1.17
   (S)-3-hydroxyhexanoyl-CoA → trans-hex-2-enoyl-CoA + H2O  (system)
   Genes: WP_005932744.1
   Evidence: PMID 21707101

3. pyruvate synthase;pyruvate:ferredoxin oxidoreductase;pyruvate ferredoxin oxidoreductase;pyruvate-ferredoxin oxidoreductase, EC 1.2.7.1
   CoA + 2 Oxidized-ferredoxins + pyruvate ⇌ acetyl-CoA + CO2 + H+ + 2 Reduced-ferredoxins  (system)
   Genes: WP_005929090.1

4. acetyl-CoA C-acetyltransferase;acetoacetyl-CoA thiolase;acetyl-CoA acetyltransferase;acetoacetyl-CoA beta-ketothiolase, EC 2.3.1.9
   2 acetyl-CoA ⇌ acetoacetyl-CoA + CoA  (system)
   Genes: WP_005932742.1

5. (S)-3-hydroxybutyryl-CoA dehydrogenase;hydroxybutyryl-coA dehydrogenase;(S)-3-hydroxybutanoyl-CoA dehydrogeanse, EC 1.1.1.35
   NAD+ + (S)-3-hydroxybutanoyl-CoA ⇌ acetoacetyl-CoA + NADH + H+  (system)
   Genes: WP_005932746.1

6. crotonyl-CoA hydratase;(S)-3-hydroxybutanoyl-CoA hydratase;crotonase;(S)-3-hydroxybutanoyl-CoA hydro-lyase (crotonoyl-CoA-forming);3-hydroxybutyryl-CoA dehydratase, EC 4.2.1.150
   (S)-3-hydroxybutanoyl-CoA ⇌ crotonyl-CoA + H2O  (system)
   Genes: WP_005932744.1